One subsystem of BT (cumbof/muODE), a genome-scale metabolic model of an organism or community that the file does not name: 14 reactions and 12 genes.

- H+ + NADH + Menaquinone 7 => NAD + mql7 in the cytosol. quinone reductase (EC 7.1.1.2), encoded by CP092641_1_671.
- H+ + NADH + Q => NAD + QH2 in the cytosol. NADH:ubiquinone oxidoreductase (EC 7.1.1.2), encoded by (CP092641_1_1957 and CP092641_1_1958 and CP092641_1_1959 and CP092641_1_1963 and CP092641_1_1964 and (CP092641_1_2836 or CP092641_1_3881) and CP092641_1_3882 and CP092641_1_3884 and CP092641_1_3886 and CP092641_1_3887) or CP092641_1_671.
- 5 H+ [cytosol] + NADH [cytosol] + Ubiquinone-8 [cytosol] <=> NAD [cytosol] + 4 H+ [extracellular space] + Ubiquinol-8 [cytosol]. NADH dehydrogenase (ubiquinone-8 & 3 protons) (periplasm) (EC 7.1.1.2), encoded by CP092641_1_671.
- H+ + NADH + Ubiquinone-8 => NAD + Ubiquinol-8 in the cytosol. dihydronicotinamide adenine dinucleotide-coenzyme Q reductase (EC 7.1.1.2), encoded by CP092641_1_671.
- H+ + NADH + Ubiquinone-6 => NAD + Ubiquinol-6 in the cytosol. Complex I dehydrogenase (EC 7.1.1.2), encoded by CP092641_1_671.
- 5 H+ [cytosol] + NADH [cytosol] + Menaquinone 7 [cytosol] => NAD [cytosol] + 4 H+ [extracellular space] + mql7 [cytosol]. NADH dehydrogenase (menaquinone-7 & 4 protons) (EC 7.1.1.2), encoded by CP092641_1_671.
- H+ + NADH + methylmenaquinone 7 => NAD + methymenaquinol 7 in the cytosol. NADH dehydrogenase (methylmenaquinone7 & no proton) (EC 7.1.1.2), encoded by CP092641_1_671.
- 5 H+ [cytosol] + NADH [cytosol] + methylmenaquinone 7 [cytosol] <=> NAD [cytosol] + 4 H+ [extracellular space] + methymenaquinol 7 [cytosol]. NADH dehydrogenase (methylmenaquinone-7 & 4 protons) (EC 7.1.1.2), encoded by CP092641_1_671.
- H+ + NADH + Menaquinone 8 => NAD + Menaquinol 8 in the cytosol. NADH dehydrogenase (menaquinone-8 & 0 protons) (EC 7.1.1.2), encoded by CP092641_1_671.
- NAD [cytosol] + 3 H+ [extracellular space] + Menaquinol 8 [cytosol] => 4 H+ [cytosol] + NADH [cytosol] + Menaquinone 8 [cytosol]. NADH dehydrogenase (menaquinone-8 & 3 protons) (periplasm) (EC 7.1.1.2), encoded by CP092641_1_671.
- 3 H+ [cytosol] + NADH [cytosol] + Menaquinone 8 [cytosol] => NAD [cytosol] + 2 H+ [extracellular space] + Menaquinol 8 [cytosol]. NADH dehydrogenase (menaquinone-8 & 2 protons) (EC 7.1.1.2), encoded by CP092641_1_671.
- NAD [cytosol] + 3 H+ [extracellular space] + 2-Demethylmenaquinol 8 [cytosol] => 4 H+ [cytosol] + NADH [cytosol] + 2-Demethylmenaquinone 8 [cytosol]. NADH dehydrogenase (demethylmenaquinone-8 & 3 protons) (periplasm) (EC 7.1.1.2), encoded by CP092641_1_671.
- H+ + NADH + 2-Demethylmenaquinone 8 => NAD + 2-Demethylmenaquinol 8 in the cytosol. quinone reductase (EC 7.1.1.2), encoded by CP092641_1_671.
- 3.8 H+ [cytosol] + NADH [cytosol] + 2-Demethylmenaquinone 8 [cytosol] => NAD [cytosol] + 2.8 H+ [extracellular space] + 2-Demethylmenaquinol 8 [cytosol]. NADH dehydrogenase (demethylmenaquinone-8 & 2.8 protons) (EC 7.1.1.2), encoded by CP092641_1_671.

Subsystem: NADH to cytochrome bd oxidase electron transfer I